One subsystem of 1343064.4 (emmamglass/PATHGENN), a genome-scale metabolic model of Staphylococcus aureus subsp. aureus ST772-MRSA-V: 10 reactions and 13 genes.
The model file names no subsystems; reactions are grouped by the subsystem or pathway that their identifiers have in BiGG, VMH, KEGG or MetaCyc, so a group may be only a fragment of its pathway.
Gene identifiers with a prefix, such as dto:TOL2_C19160, appear to be sequence matches in KEGG and can belong to other species.

1. Acetyl-CoA:aralkylamine N-acetyltransferase, EC 2.3.1.87
   Serotonin + Acetyl-CoA -> N-Acetylserotonin + CoA + H+  (cytosol)
   Genes: dto:TOL2_C19160

2. Indole Acetamide Hydrolase, EC 3.5.1.4
   Indole-3-acetamide + H2O -> Indoleacetate + NH3  (cytosol)
   Genes: sam:MW2588 or vei:Veis_0353 or lagg:B0E33_10030

3. Indole-3-acetaldehyde:NAD+ oxidoreductase, EC 1.2.1.3
   Indoleacetaldehyde + H2O + NAD <-> NADH + 2 H+ + Indoleacetate  (cytosol)
   Genes: sau:SA1924 or sue:SAOV_2023 or sau:SA0162

4. 5-Hydroxyindoleacetaldehyde:NAD+ oxidoreductase, EC 1.2.1.3
   5-Hydroxyindoleacetaldehyde + H2O + NAD <-> 5-Hydroxyindoleacetate + NADH + 2 H+  (cytosol)
   Genes: sau:SA1924 or sue:SAOV_2023 or sau:SA0162

5. Arylformamidase, EC 3.5.1.9
   N-Formylkynurenine + H2O <-> L-Kynurenine + Formate + H+  (cytosol)
   Genes: smu:SMU_1172c or sply:Q5A_016075

6. Aryl-formylamine amidohydrolase, EC 3.5.1.9
   5-Hydroxy-N-formylkynurenine + H2O <-> 5-Hydroxykynurenine + Formate + H+  (cytosol)
   Genes: smu:SMU_1172c or sply:Q5A_016075

7. N-Formylanthranilate amidohydrolase, EC 3.5.1.9
   Formylanthranilate + H2O <-> Anthranilate + Formate + H+  (cytosol)
   Genes: smu:SMU_1172c or sply:Q5A_016075

8. 2-Oxoadipate Dehydrogenase Complex, EC 1.2.4.2, 1.8.1.4, 2.3.1.61
   2-Oxoadipate + NAD + CoA <-> Glutaryl-CoA + NADH + CO2  (cytosol)
   Genes: sav:SAV1413

9. Hydorogen-peroxide:hydrogen-peroxide oxidoreductase, EC 1.11.1.21, 1.11.1.6
   2 3-Hydroxyanthranilate + 4 O2 -> 2 O2- + Cinnavalininate + 2 H2O2 + 2 H+  (cytosol)
   Genes: sau:SA1170 or rsa:RSal33209_0845

10. Indolepyruvate Decarboxylase, EC 4.1.1.43, 4.1.1.74
   Indolepyruvate + H+ <-> CO2 + Indoleacetaldehyde  (cytosol)
   Genes: schr:DWB92_02035

Genes: dto:TOL2_C19160, sam:MW2588, vei:Veis_0353, lagg:B0E33_10030, sau:SA1924, sue:SAOV_2023, sau:SA0162, smu:SMU_1172c, sply:Q5A_016075, sav:SAV1413, sau:SA1170, rsa:RSal33209_0845, schr:DWB92_02035

Subsystem: Tryptophan metabolism